TRUNC_070 (petemeng/metagenomics-best-practices): PWY-8448
Organism: an organism or community that the file does not name
8 reactions and 1 gene.

- 2-Oxoglutarate + D-Alanine <=> Pyruvate + D-Glutamate in the cytosol. D-Alanine:2-oxoglutarate aminotransferase (EC 2.6.1.21), encoded by TRUNC_070__k141_50134_36.
- 2-Oxoglutarate + D-Phenylalanine <=> Phenylpyruvate + D-Glutamate in the cytosol. D-Phenylalanine:2-oxoglutarate aminotransferase (EC 2.6.1.21), encoded by TRUNC_070__k141_50134_36.
- D-Aspartate + 4-Hydroxy-2-oxoglutarate <=> Oxaloacetate + 4-Hydroxy-L-glutamate in the cytosol. D-Aspartate:2-oxoglutarate aminotransferase (EC 2.6.1.21), encoded by TRUNC_070__k141_50134_36.
- D-Ornithine + 2-Oxo acid <=> H+ + 2-Oxo-5-aminovalerate + D-Amino acid in the cytosol. D-Ornithine:2-oxoglutarate aminotransferase (EC 2.6.1.21), encoded by TRUNC_070__k141_50134_36.
- D-Arginine + 2-Oxo acid <=> H+ + 2-Oxo-5-guanidinopentanoate + D-Amino acid in the cytosol. D-Arginine:2-oxoglutarate aminotransferase (EC 2.6.1.21), encoded by TRUNC_070__k141_50134_36.
- 2-Oxo acid + D-Lysine <=> H+ + D-Amino acid + 2-Oxo-6-aminocaproate in the cytosol. D-Lysine:2-oxocarboxylate aminotransferase (EC 2.6.1.21), encoded by TRUNC_070__k141_50134_36.
- 2-Oxoglutarate + D-Lysine <=> L-Glutamate + 2-Oxo-6-aminocaproate in the cytosol. D-Lysine:2-oxoglutarate aminotransferase (EC 2.6.1.21), encoded by TRUNC_070__k141_50134_36.
- D-Alanine + Crosslinked peptideglycan <=> Murein in the cytosol. D-Alanine:2-oxoglutarate aminotransferase (EC 2.6.1.21), encoded by TRUNC_070__k141_50134_36.